Galactose metabolism in Prevotella nanceiensis DSM 19126
Subsystem of AGORA 1.03 Prevotella nanceiensis DSM 19126, a genome-scale metabolic model of Prevotella nanceiensis DSM 19126. It holds 6 reactions and 7 genes.

1. 2-dehydro-3-deoxy-6-phosphogalactonate aldolase (DDPGALA), EC 4.1.2.21, 4.1.2.55
   2-Dehydro-3-deoxy-D-galactonate 6-phosphate <=> Glyceraldehyde 3-phosphate + pyruvate  (cytosol)
   Genes: g.29667.CDS.1652

2. b-galactosidase (LACZ), EC 3.2.1.108, 3.2.1.23
   H2O + Lactose => D-Galactose + D-glucose  (cytosol)
   Genes: (g.29667.CDS.448 or g.29667.CDS.468 or g.29667.CDS.1177 or g.29667.CDS.519) or (g.29667.CDS.519 or g.29667.CDS.1177 or g.29667.CDS.468 or g.29667.CDS.448)

3. Galactokinase (GALK)
   ATP + D-Galactose => ADP + (2R,3R,4S,5R,6R)-3,4,5-trihydroxy-6-(hydroxymethyl)oxan-2-yl phosphate + H+  (cytosol)
   Genes: g.29667.CDS.248

4. UDPglucose-Hexose-1-Phosphate Uridylyltransferase (UGLT), EC 2.7.7.12
   (2R,3R,4S,5R,6R)-3,4,5-trihydroxy-6-(hydroxymethyl)oxan-2-yl phosphate + UDPglucose <=> D-Glucose 1-phosphate + UDP-D-galactose(2-)  (cytosol)

5. UTP-Glucose-1-Phosphate Uridylyltransferase (GALU)
   D-Glucose 1-phosphate + H+ + UTP <=> Diphosphate + UDPglucose  (cytosol)
   Genes: unknown gene

6. UDPglucose 4-Epimerase (UDPG4E), EC 5.1.3.2
   UDPglucose <=> UDP-D-galactose(2-)  (cytosol)
   Genes: g.29667.CDS.560